One subsystem of SRR9206137.asm1 (Gibbons-Lab/2021_microbiome_course_data), a genome-scale metabolic model of an organism or community that the file does not name: 19 reactions and 14 genes.
The model file names no subsystems; reactions are grouped by the subsystem or pathway that their identifiers have in BiGG, VMH, KEGG or MetaCyc, so a group may be only a fragment of its pathway.

1. Tetrahydrodipicolinate acetyltransferase, EC 2.3.1.-, 2.3.1.89
   Acetyl-CoA + H2O + 2,3,4,5-Tetrahydrodipicolinate <-> N Acetyl L 2 amino 6 oxopimelate + CoA  (cytosol)
   Genes: k141_30_95 or k141_65_124
   Rhea 13085, 13086; KEGG R04364; MetaNetX MNXR95864

2. Acetyl L L diaminopimelate aminotransferase
   N Acetyl L 2 amino 6 oxopimelate + L-Glutamate -> N6 Acetyl LL 2 6 diaminopimelate + 2-Oxoglutarate  (cytosol)
   Genes: k141_143_31
   MetaNetX MNXR95903

3. N6 acetyl LL 2 6 diaminoheptanedioate amidohydrolase
   N6 Acetyl LL 2 6 diaminopimelate + H2O <-> LL-2,6-Diaminoheptanedioate + Acetate  (cytosol)
   MetaNetX MNXR95477

4. Histidinol phosphate transaminase, EC 2.6.1.9
   L-Glutamate + 3-(Imidazol-4-yl)-2-oxopropyl phosphate <-> 2-Oxoglutarate + L-Histidinol phosphate  (cytosol)
   Genes: k141_49_36
   Rhea 23744, 23745; KEGG R03243; MetaNetX MNXR95852

5. Dihydroxy acid dehydratase  2 3 dihydroxy 3 methylpentanoate
   (R)-2,3-Dihydroxy-3-methylpentanoate -> R 2 Oxo 3 methylpentanoate + H2O  (cytosol)
   Genes: k141_67_13
   MetaNetX MNXR97360

6. Isoleucine dehydrogenase, EC 1.4.1.20, 1.4.1.9
   H2O + L-Isoleucine + NAD+ <-> R 2 Oxo 3 methylpentanoate + H+ + NADH + Ammonium  (cytosol)
   MetaNetX MNXR100816

7. 3 hydroxyisobutyryl CoA hydrolase, EC 3.1.2.4
   H2O + S 3 Hydroxyisobutyryl CoA C25H38N7O18P3S -> 3-Hydroxy-2-methylpropanoate + CoA + 2 H+  (cytosol)
   MetaNetX MNXR137943

8. Imidazole glycerol 3 phosphate synthase, EC 2.4.2.-, 4.1.3.-
   L-Glutamine + 5-[(5-phospho-1-deoxyribulos-1-ylamino)methylideneamino]-1-(5-phosphoribosyl)imidazole-4-carboxamide -> 5-Amino-1-(5-Phospho-D-ribosyl)imidazole-4-carboxamide + D-erythro-1-(Imidazol-4-yl)glycerol 3-phosphate + L-Glutamate + H+  (cytosol)
   Genes: k141_65_25 or (k141_65_25 and k141_65_27)
   Rhea 24793, 24794; KEGG R04558; MetaNetX MNXR100811

9. Imidazoleglycerol phosphate dehydratase, EC 4.2.1.19
   D-erythro-1-(Imidazol-4-yl)glycerol 3-phosphate -> H2O + 3-(Imidazol-4-yl)-2-oxopropyl phosphate  (cytosol)
   Genes: k141_49_37
   Rhea 11040, 11041; KEGG R03457; MetaNetX MNXR100813

10. Imidazolonepropionase, EC 3.5.2.7
   4-Imidazolone-5-propanoate + H2O -> N-Formimidoyl-L-glutamate  (cytosol)
   Genes: k141_100_19
   Rhea 23660, 23661; KEGG R02288; MetaNetX MNXR100896

11. L methionine S oxide reductase  trdrd, EC 1.8.4.13, 1.8.4.14
   L Methionine S oxide + Reduced thioredoxin -> H2O + L-Methionine + Oxidized thioredoxin  (cytosol)
   Genes: k141_23_42
   KEGG R02025; MetaNetX MNXR101484

12. L methionine R oxide  H2O2
   Hydrogen peroxide + L-Methionine -> H2O + L methionine R oxide  (cytosol)
   Genes: k141_23_42
   MetaNetX MNXR101486

13. L methionine R oxide reductase  trdrd
   L methionine R oxide + Reduced thioredoxin -> H2O + L-Methionine + Oxidized thioredoxin  (cytosol)
   Genes: k141_23_42
   MetaNetX MNXR101485

14. Phosphoribosyl AMP cyclohydrolase, EC 3.5.4.19
   H2O + 1-(5-Phosphoribosyl)-AMP -> 1-(5-Phosphoribosyl)-5-[(5-phosphoribosylamino)methylideneamino]imidazole-4-carboxamide  (cytosol)
   Genes: k141_65_24
   Rhea 20049, 20050; KEGG R04037; MetaNetX MNXR103154

15. 5 deoxyribos 5 ylhomocysteinase, EC 4.4.1.21
   H2O + S-Ribosyl-L-homocysteine -> L-Homocysteine + D-Ribose  (cytosol)
   MetaNetX MNXR104027

16. Sulfinoalanine decarboxylase, EC 4.1.1.15, 4.1.1.29
   L-Cysteate + H+ -> CO2 + Taurine  (cytosol)
   Rhea 25221, 25222; KEGG R01682; MetaNetX MNXR101032

17. O succinylhomoserine lyase  methanethiol, EC 4.2.99.9
   Methanethiol + O-Succinyl-L-homoserine -> H+ + L-Methionine + Succinate  (cytosol)
   Genes: k141_87_19
   MetaNetX MNXR104383

18. Tryptophanase  L cysteine, EC 4.4.1.1, 4.4.1.28, 4.4.1.8
   L-Cysteine + H2O -> Hydrogen sulfide + Ammonium + Pyruvate  (cytosol)
   Genes: k141_143_51
   Rhea 24931, 24932; KEGG R00782; MetaNetX MNXR96994

19. 2 keto 4 methylthiobutyrate transamination
   2-keto-4-methylthiobutyrate + L-Aspartate -> L-Methionine + Oxaloacetate  (cytosol)
   Genes: k141_52_58
   MetaNetX MNXR105129

Subsystem: Amino acids and related molecules